Glycerophospholipid metabolism in Enterococcus faecalis T21
Subsystem of AGORA2 Enterococcus faecalis T21, a genome-scale metabolic model of Enterococcus faecalis T21, version 2.01. It holds 156 reactions and 22 genes.

- 14-methyl-hexa-decanoyl-ACP + CoA <-> acyl carrier protein + fa12coa,Anteiso-C17:0 CoA Anteisoheptadecanoyl-CoA in the cytosol. 14-methyl-hexa-decanoyl-ACP[acyl-carrier-protein] transferase (EC 2.3.1.180), encoded by UMW_RS15890.
- 2-methylbutanoyl-CoA(4-) + acyl carrier protein <-> 2-methylbutanoyl-ACP,2-methylbutyryl-ACP + CoA in the cytosol. 2-methylbutanoyl-CoA[acyl-carrier-protein] transferase (EC 2.3.1.180), encoded by UMW_RS15890.
- 12-methyl-tetra-decanoyl-ACP + CoA <-> acyl carrier protein + fa4coa,Anteiso-C15:0 CoA Anteisopentadecanoyl-CoA in the cytosol. 12-methyl-tetra-decanoyl-ACP[acyl-carrier-protein] transferase (EC 2.3.1.180), encoded by UMW_RS15890.
- acyl carrier protein + isobutyryl-CoA(4-) <-> 2-methylpropionyl-ACP,isobutyryl-ACP + CoA in the cytosol. 2-methylpropionyl-CoA[acyl-carrier-protein] transferase (EC 2.3.1.180), encoded by UMW_RS15890.
- 14-methyl-pentadecanoyl-ACP + CoA <-> acyl carrier protein + fa6coa,Iso-C16:0 CoA Isohexadecanoyl-CoA in the cytosol. 14-methyl-pentadecanoyl-ACP[acyl-carrier-protein] transferase (EC 2.3.1.180), encoded by UMW_RS15890.
- 15-methyl-hexa-decanoyl-ACP + CoA <-> acyl carrier protein + fa11coa, Iso-C17:0 CoA Isoheptadecanoyl-CoA in the cytosol. 15-methyl-hexa-decanoyl-ACP[acyl-carrier-protein] transferase (EC 2.3.1.180), encoded by UMW_RS15890.
- 13-methyl-tetra-decanoyl-ACP + CoA <-> acyl carrier protein + fa3coa,Iso-C15:0 CoA Isopentadecanoyl-CoA in the cytosol. 13-methyl-tetra-decanoyl-ACP[acyl-carrier-protein] transferase (EC 2.3.1.180), encoded by UMW_RS15890.
- 12-methyl-tridecanoyl-ACP + CoA <-> acyl carrier protein + fa1coa,Iso-C14:0 CoA Isotetradecanoyl-CoA in the cytosol. 12-methyl-tridecanoyl-ACP[acyl-carrier-protein] transferase (EC 2.3.1.180), encoded by UMW_RS15890.
- acyl carrier protein + Isovaleryl-CoA <-> 3-methylbutanoyl-ACP,isovaleryl-ACP + CoA in the cytosol. 3-methylbutanoyl-CoA[acyl-carrier-protein] transferase (EC 2.3.1.180), encoded by UMW_RS15890.
- CoA + Palmitoyl-ACP (n-C16:0ACP) <-> acyl carrier protein + Palmitoyl-CoA (n-C16:0CoA) in the cytosol. hexadecanoyl-ACP[acyl-carrier-protein] transferase (EC 2.3.1.180), encoded by UMW_RS15890.
- CoA + Octadecanoyl-ACP (n-C18:0ACP) <-> acyl carrier protein + Stearoyl-CoA (n-C18:0CoA) in the cytosol. stearyl-ACP[acyl-carrier-protein] transferase (EC 2.3.1.180), encoded by UMW_RS15890.
- CoA + Myristoyl-ACP (n-C14:0ACP) <-> acyl carrier protein + Tetradecanoyl-CoA (n-C14:0CoA) in the cytosol. tetradecanoyl-ACP[acyl-carrier-protein] transferase (EC 2.3.1.180), encoded by UMW_RS15890.
- 1-tetradecanoyl-sn-glycerol 3-phosphate + Tetradecanoyl-CoA (n-C14:0CoA) -> CoA + 1,2-ditetradecanoyl-sn-glycerol 3-phosphate in the cytosol. myristoyl-1-acylglycerol-3-phosphate O-acyltransferase (EC 2.3.1.51), encoded by UMW_RS14960.
- CTP + H+ + 1,2-ditetradecanoyl-sn-glycerol 3-phosphate -> CDP-1,2-ditetradecanoylglycerol + Diphosphate in the cytosol. CDP-diacylglycerol synthetase (n-C14:0) (EC 2.7.7.41), encoded by UMW_RS14215.
- CDP-1,2-ditetradecanoylglycerol + Glycerol 3-phosphate -> CMP + H+ + Phosphatidylglycerophosphate (ditetradecanoyl, n-C14:0) in the cytosol. Phosphatidylglycerol synthase (n-C14:0) (EC 2.7.8.5), encoded by UMW_RS17060.
- 1-octadecanoyl-sn-glycerol 3-phosphate + Stearoyl-CoA (n-C18:0CoA) -> CoA + 1,2-dioctadecanoyl-sn-glycerol 3-phosphate in the cytosol. stearoyl-1-acylglycerol-3-phosphate O-acyltransferase (EC 2.3.1.51), encoded by UMW_RS14960.
- CTP + H+ + 1,2-dioctadecanoyl-sn-glycerol 3-phosphate -> CDP-1,2-dioctadecanoylglycerol + Diphosphate in the cytosol. CDP-diacylglycerol synthetase (n-C18:0) (EC 2.7.7.41), encoded by UMW_RS14215.
- CDP-1,2-dioctadecanoylglycerol + Glycerol 3-phosphate -> CMP + H+ + Phosphatidylglycerophosphate (dioctadecanoyl, n-C18:0) in the cytosol. Phosphatidylglycerol synthase (n-C18:0) (EC 2.7.8.5), encoded by UMW_RS17060.
- H2O + Phosphatidylglycerophosphate (dioctadecanoyl, n-C18:0) -> Phosphatidylglycerol (dioctadecanoyl, n-C18:0) + phosphate in the cytosol. phosphatidylglycerol phosphate phosphatase (n-C18:0) (EC 3.1.3.27), no gene assigned.
- 2 Phosphatidylglycerol (dioctadecanoyl, n-C18:0) <-> cardiolipin (tetraoctadecanoyl, n-C18:0) + Glycerol in the cytosol. stearoyl-cardiolipin synthase (EC 2.7.8.-), encoded by UMW_RS10870 or UMW_RS06315.
- 2 Phosphatidylglycerol (ditetradecanoyl, n-C14:0) <-> cardiolipin (tetratetradecanoyl, n-C14:0) + Glycerol in the cytosol. myristoyl-cardiolipin synthase (EC 2.7.8.-), encoded by UMW_RS10870 or UMW_RS06315.
- 2 Phosphatidylglycerol (dihexadecanoyl, n-C16:0) <-> cardiolipin (tetrahexadecanoyl, n-C16:0) + Glycerol in the cytosol. palmitoyl-cardiolipin synthase (EC 2.7.8.-), encoded by UMW_RS10870 or UMW_RS06315.
- 2 Phosphatidylglycerol (12-methyl-tetradecanoyl, anteiso-C15) <-> cardiolipin (12-methyl-tetradecanoyl, anteiso-C15) + Glycerol in the cytosol. anteisopentadecanoyl-cardiolipin synthase (EC 2.7.8.-), encoded by UMW_RS10870 or UMW_RS06315.
- 2 Phosphatidylglycerol (14-methyl-hexadecanoyl, anteiso-C17) <-> cardiolipin (14-methyl-hexadecanoyl, anteiso-C17) + Glycerol in the cytosol. anteisoheptadecanoyl-cardiolipin synthase (EC 2.7.8.-), encoded by UMW_RS10870 or UMW_RS06315.
- 2 Phosphatidylglycerol (12-methyltridecanoyl, iso-C14) <-> cardiolipin (12-methyl-tridecanoyl, iso-C14) + Glycerol in the cytosol. isotetradecanoyl-cardiolipin synthase (EC 2.7.8.-), encoded by UMW_RS06315 or UMW_RS10870.
- 2 Phosphatidylglycerol (13-methyltetradecanoyl, iso-C15) <-> cardiolipin (13-methyl-tetradecanoyl, iso-C15) + Glycerol in the cytosol. isopentadecanoyl-cardiolipin synthase (EC 2.7.8.-), encoded by UMW_RS06315 or UMW_RS10870.
- 2 Phosphatidylglycerol (14-methylpentadecanoyl, iso-C16) <-> cardiolipin (14-methyl-pentadecanoyl, iso-C16) + Glycerol in the cytosol. isohexadecanoyl-cardiolipin synthase (EC 2.7.8.-), encoded by UMW_RS06315 or UMW_RS10870.
- 2 Phosphatidylglycerol (15-methyl-hexadecanoyl, iso-C17) <-> cardiolipin (15-methyl-hexadecanoyl, iso-C17) + Glycerol in the cytosol. isoheptadecanoyl-cardiolipin synthase (EC 2.7.8.-), encoded by UMW_RS06315 or UMW_RS10870.
- Glycerol + NAD+ -> glycerone + H+ + NADH in the cytosol. Glycerol dehydrogenase (EC 1.1.1.6), encoded by UMW_RS09960 or UMW_RS07555 or UMW_RS17035.
- ATP + Glycerol -> ADP + Glycerol 3-phosphate + H+ in the cytosol. Glycerol Kinase (EC 2.7.1.30), encoded by UMW_RS12275.
- Dodecanoyl-ACP (n-C12:0ACP) + Glycerol 3-phosphate -> 1-acyl-sn-glycerol 3-phosphate(2-) + acyl carrier protein in the cytosol. glycerol-3-phosphate acyltransferase (C12:0) (EC 2.3.1.15), encoded by UMW_RS16880 and unknown gene.
- 1-acyl-sn-glycerol 3-phosphate(2-) + Dodecanoyl-ACP (n-C12:0ACP) -> acyl carrier protein + 1,2-didodecanoyl-sn-glycerol 3-phosphate in the cytosol. 1-tetradecanoyl-sn-glycerol 3-phosphate O-acyltransferase (n-C12:0) (EC 2.3.1.51), encoded by UMW_RS14960.
- CTP + H+ + 1,2-didodecanoyl-sn-glycerol 3-phosphate -> CDP-1,2-didodecanoylglycerol + Diphosphate in the cytosol. CDP-diacylglycerol synthetase (n-C12:0) (EC 2.7.7.41), encoded by UMW_RS14215.
- CDP-1,2-didodecanoylglycerol + Glycerol 3-phosphate -> CMP + H+ + Phosphatidylglycerophosphate (didodecanoyl, n-C12:0) in the cytosol. Phosphatidylglycerol synthase (n-C12:0) (EC 2.7.8.5), encoded by UMW_RS17060.
- 1-acyl-sn-glycerol 3-phosphate(2-) + H2O -> laurate + Glycerol 3-phosphate + H+ in the cytosol. Lysophospholipase L1 (2-acylglycerophosphotidate, n-C12:0) (EC 3.1.1.5), encoded by UMW_RS05640 or UMW_RS04140.
- Glycerol 3-phosphate + Myristoyl-ACP (n-C14:0ACP) -> 1-tetradecanoyl-sn-glycerol 3-phosphate + acyl carrier protein in the cytosol. glycerol-3-phosphate acyltransferase (C14:0) (EC 2.3.1.15), encoded by UMW_RS16880 and unknown gene.
- 1-tetradecanoyl-sn-glycerol 3-phosphate + Myristoyl-ACP (n-C14:0ACP) -> acyl carrier protein + 1,2-ditetradecanoyl-sn-glycerol 3-phosphate in the cytosol. 1-tetradecanoyl-sn-glycerol 3-phosphate O-acyltransferase (n-C14:0) (EC 2.3.1.51), encoded by UMW_RS14960.
- 1-tetradecanoyl-sn-glycerol 3-phosphate + H2O -> Glycerol 3-phosphate + H+ + tetradecanoate (n-C14:0) in the cytosol. Lysophospholipase L1 (2-acylglycerophosphotidate, n-C14:0) (EC 3.1.1.5), encoded by UMW_RS04140 or UMW_RS05640.
- Glycerol 3-phosphate + cis-tetradec-7-enoyl-[acyl-carrier protein] (n-C14:1) -> 1-tetradec-7-enoyl-sn-glycerol 3-phosphate + acyl carrier protein in the cytosol. glycerol-3-phosphate acyltransferase (C14:1) (EC 2.3.1.15), encoded by UMW_RS16880 and unknown gene.
- 1-tetradec-7-enoyl-sn-glycerol 3-phosphate + cis-tetradec-7-enoyl-[acyl-carrier protein] (n-C14:1) -> acyl carrier protein + 1,2-ditetradec-7-enoyl-sn-glycerol 3-phosphate in the cytosol. 1-tetradec-7-enoyl-sn-glycerol 3-phosphate O-acyltransferase (n-C14:1) (EC 2.3.1.51), encoded by UMW_RS14960.
- CTP + H+ + 1,2-ditetradec-7-enoyl-sn-glycerol 3-phosphate -> CDP-1,2-ditetradec-7-enoylglycerol + Diphosphate in the cytosol. CDP-diacylglycerol synthetase (n-C14:1) (EC 2.7.7.41), encoded by UMW_RS14215.
- CDP-1,2-ditetradec-7-enoylglycerol + Glycerol 3-phosphate -> CMP + H+ + Phosphatidylglycerophosphate (ditetradec-7-enoyl, n-C14:1) in the cytosol. Phosphatidylglycerol synthase (n-C14:1) (EC 2.7.8.5), encoded by UMW_RS17060.
- 1-tetradec-7-enoyl-sn-glycerol 3-phosphate + H2O -> Glycerol 3-phosphate + H+ + tetradecenoate (n-C14:1) in the cytosol. Lysophospholipase L1 (2-acylglycerophosphotidate, n-C14:1) (EC 3.1.1.5), encoded by UMW_RS04140 or UMW_RS05640.
- Glycerol 3-phosphate + Palmitoyl-ACP (n-C16:0ACP) -> 1-hexadecanoyl-sn-glycerol 3-phosphate + acyl carrier protein in the cytosol. glycerol-3-phosphate acyltransferase (C16:0) (EC 2.3.1.15), encoded by unknown gene and UMW_RS16880.
- 1-hexadecanoyl-sn-glycerol 3-phosphate + Palmitoyl-CoA (n-C16:0CoA) -> CoA + 1,2-dihexadecanoyl-sn-glycerol 3-phosphate in the cytosol. palmitoyl-1-acylglycerol-3-phosphate O-acyltransferase (EC 2.3.1.51), encoded by UMW_RS14960.
- CTP + H+ + 1,2-dihexadecanoyl-sn-glycerol 3-phosphate -> CDP-1,2-dihexadecanoylglycerol + Diphosphate in the cytosol. CDP-diacylglycerol synthetase (n-C16:0) (EC 2.7.7.41), encoded by UMW_RS14215.
- CDP-1,2-dihexadecanoylglycerol + Glycerol 3-phosphate -> CMP + H+ + Phosphatidylglycerophosphate (dihexadecanoyl, n-C16:0) in the cytosol. Phosphatidylglycerol synthase (n-C16:0) (EC 2.7.8.5), encoded by UMW_RS17060.
- 1-hexadecanoyl-sn-glycerol 3-phosphate + Palmitoyl-ACP (n-C16:0ACP) -> acyl carrier protein + 1,2-dihexadecanoyl-sn-glycerol 3-phosphate in the cytosol. 1-hexadecanoyl-sn-glycerol 3-phosphate O-acyltransferase (n-C16:0) (EC 2.3.1.51), encoded by UMW_RS14960.
- 1-hexadecanoyl-sn-glycerol 3-phosphate + H2O -> Glycerol 3-phosphate + H+ + Hexadecanoate (n-C16:0) in the cytosol. Lysophospholipase L1 (2-acylglycerophosphotidate, n-C16:0) (EC 3.1.1.5), encoded by UMW_RS04140 or UMW_RS05640.
- Glycerol 3-phosphate + cis-hexadec-9-enoyl-[acyl-carrier protein] (n-C16:1) -> 1-hexadec-9-enoyl-sn-glycerol 3-phosphate + acyl carrier protein in the cytosol. glycerol-3-phosphate acyltransferase (C16:1) (EC 2.3.1.15), encoded by UMW_RS16880 and unknown gene.
- 1-hexadec-9-enoyl-sn-glycerol 3-phosphate + cis-hexadec-9-enoyl-[acyl-carrier protein] (n-C16:1) -> acyl carrier protein + 1,2-dihexadec-9-enoyl-sn-glycerol 3-phosphate in the cytosol. 1-hexadec-7-enoyl-sn-glycerol 3-phosphate O-acyltransferase (n-C16:1) (EC 2.3.1.51), encoded by UMW_RS14960.
- CTP + H+ + 1,2-dihexadec-9-enoyl-sn-glycerol 3-phosphate -> CDP-1,2-dihexadec-9-enoylglycerol + Diphosphate in the cytosol. CDP-diacylglycerol synthetase (n-C16:1) (EC 2.7.7.41), encoded by UMW_RS14215.
- CDP-1,2-dihexadec-9-enoylglycerol + Glycerol 3-phosphate -> CMP + H+ + Phosphatidylglycerophosphate (dihexadec-9-enoyl, n-C16:1) in the cytosol. Phosphatidylglycerol synthase (n-C16:1) (EC 2.7.8.5), encoded by UMW_RS17060.
- 1-hexadec-9-enoyl-sn-glycerol 3-phosphate + H2O -> Glycerol 3-phosphate + H+ + Hexadecenoate (n-C16:1) in the cytosol. Lysophospholipase L1 (2-acylglycerophosphotidate, n-C16:1) (EC 3.1.1.5), encoded by UMW_RS05640 or UMW_RS04140.
- Glycerol 3-phosphate + Octadecanoyl-ACP (n-C18:0ACP) -> 1-octadecanoyl-sn-glycerol 3-phosphate + acyl carrier protein in the cytosol. glycerol-3-phosphate acyltransferase (C18:0) (EC 2.3.1.15), encoded by unknown gene and UMW_RS16880.
- 1-octadecanoyl-sn-glycerol 3-phosphate + Octadecanoyl-ACP (n-C18:0ACP) -> acyl carrier protein + 1,2-dioctadecanoyl-sn-glycerol 3-phosphate in the cytosol. 1-octadecanoyl-sn-glycerol 3-phosphate O-acyltransferase (n-C18:0) (EC 2.3.1.51), encoded by UMW_RS14960.
- H2O + 1,2-dioctadecanoyl-sn-glycerol 3-phosphate -> 1,2-Diacyl-sn-glycerol (dioctadecanoyl, n-C18:0) + phosphate in the cytosol. Phosphatidate phosphatase (n-C18:0) (EC 3.1.3.4), no gene assigned.
- 1,2-Diacyl-sn-glycerol (dioctadecanoyl, n-C18:0) + ATP -> ADP + H+ + 1,2-dioctadecanoyl-sn-glycerol 3-phosphate in the cytosol. diacylglycerol kinase (n-C18:0) (EC 2.7.1.107), encoded by UMW_RS13820.
- 1-octadecanoyl-sn-glycerol 3-phosphate + H2O -> Glycerol 3-phosphate + H+ + octadecanoate (n-C18:0) in the cytosol. Lysophospholipase L1 (2-acylglycerophosphotidate, n-C18:0) (EC 3.1.1.5), encoded by UMW_RS05640 or UMW_RS04140.
- Glycerol 3-phosphate + cis-octadec-11-enoyl-[acyl-carrier protein] (n-C18:1) -> 1-octadec-11-enoyl-sn-glycerol 3-phosphate + acyl carrier protein in the cytosol. glycerol-3-phosphate acyltransferase (C18:1) (EC 2.3.1.15), encoded by UMW_RS16880 and unknown gene.
- 1-octadec-11-enoyl-sn-glycerol 3-phosphate + cis-octadec-11-enoyl-[acyl-carrier protein] (n-C18:1) -> acyl carrier protein + 1,2-dioctadec-11-enoyl-sn-glycerol 3-phosphate in the cytosol. 1-octadec-7-enoyl-sn-glycerol 3-phosphate O-acyltransferase (n-C18:1) (EC 2.3.1.51), encoded by UMW_RS14960.
- CTP + H+ + 1,2-dioctadec-11-enoyl-sn-glycerol 3-phosphate -> CDP-1,2-dioctadec-11-enoylglycerol + Diphosphate in the cytosol. CDP-diacylglycerol synthetase (n-C18:1) (EC 2.7.7.41), encoded by UMW_RS14215.
- CDP-1,2-dioctadec-11-enoylglycerol + Glycerol 3-phosphate -> CMP + H+ + Phosphatidylglycerophosphate (dioctadec-11-enoyl, n-C18:1) in the cytosol. Phosphatidylglycerol synthase (n-C18:1) (EC 2.7.8.5), encoded by UMW_RS17060.
- 1-octadec-11-enoyl-sn-glycerol 3-phosphate + H2O -> Glycerol 3-phosphate + H+ + octadecenoate (n-C18:1) in the cytosol. Lysophospholipase L1 (2-acylglycerophosphotidate, n-C18:1) (EC 3.1.1.5), encoded by UMW_RS04140 or UMW_RS05640.
- fa4coa,Anteiso-C15:0 CoA Anteisopentadecanoyl-CoA + Glycerol 3-phosphate + H+ -> 1-anteisopentadecanoyl-sn-glycerol 3-phosphate (12-methyl-tetradecanoyl, anteiso-C15) + CoA in the cytosol. anteisopentadecanoyl-glycerol-3-phosphate O-acyltransferase (EC 2.3.1.15), encoded by unknown gene and UMW_RS16880.
- 1-anteisopentadecanoyl-sn-glycerol 3-phosphate (12-methyl-tetradecanoyl, anteiso-C15) + fa4coa,Anteiso-C15:0 CoA Anteisopentadecanoyl-CoA -> CoA + H+ + 1,2-dianteisopentadecanoyl-sn-glycerol 3-phosphate (12-methyl-tetradecanoyl, anteiso-C15) in the cytosol. anteisopentadecanoyl-1-acylglycerol-3-phosphate O-acyltransferase (EC 2.3.1.51), encoded by UMW_RS14960.
- CTP + H+ + 1,2-dianteisopentadecanoyl-sn-glycerol 3-phosphate (12-methyl-tetradecanoyl, anteiso-C15) -> CDP-1,2-dianteisopentadecanoylglycerol (12-methyl-tetradecanoyl, anteiso-C15) + Diphosphate in the cytosol. anteisopentadecanoyl-phosphatidate cytidylyltransferase (EC 2.7.7.41), encoded by UMW_RS14215.
- CDP-1,2-dianteisopentadecanoylglycerol (12-methyl-tetradecanoyl, anteiso-C15) + Glycerol 3-phosphate -> CMP + H+ + Phosphatidylglycerophosphate (12-methyl-tetradecanoyl, anteiso-C15) in the cytosol. anteisopentadecanoyl-CDPdiacylglycerolsn-glycerol-3-phosphate 3-phosphatidyltransferase (EC 2.7.8.5), encoded by UMW_RS17060.
- fa12coa,Anteiso-C17:0 CoA Anteisoheptadecanoyl-CoA + Glycerol 3-phosphate -> 1-anteisoheptadecanoyl-sn-glycerol 3-phosphate (14-methyl-hexadecanoyl, anteiso-C17) + CoA in the cytosol. anteisoheptadecanoyl-glycerol-3-phosphate O-acyltransferase (EC 2.3.1.15), encoded by unknown gene and UMW_RS16880.
- 1-anteisoheptadecanoyl-sn-glycerol 3-phosphate (14-methyl-hexadecanoyl, anteiso-C17) + fa12coa,Anteiso-C17:0 CoA Anteisoheptadecanoyl-CoA -> CoA + 1,2-dianteisoheptadecanoyl-sn-glycerol 3-phosphate (14-methyl-hexadecanoyl, anteiso-C17) in the cytosol. anteisoheptadecanoyl-1-acylglycerol-3-phosphate O-acyltransferase (EC 2.3.1.51), encoded by UMW_RS14960.
- CTP + H+ + 1,2-dianteisoheptadecanoyl-sn-glycerol 3-phosphate (14-methyl-hexadecanoyl, anteiso-C17) -> CDP-1,2-dianteisoheptadecanoylglycerol (14-methyl-hexadecanoyl, anteiso-C17) + Diphosphate in the cytosol. anteisoheptadecanoyl-phosphatidate cytidylyltransferase (EC 2.7.7.41), encoded by UMW_RS14215.
- CDP-1,2-dianteisoheptadecanoylglycerol (14-methyl-hexadecanoyl, anteiso-C17) + Glycerol 3-phosphate -> CMP + H+ + Phosphatidylglycerophosphate (14-methyl-hexadecanoyl, anteiso-C17) in the cytosol. anteisoheptadecanoyl-CDPdiacylglycerolsn-glycerol-3-phosphate 3-phosphatidyltransferase (EC 2.7.8.5), encoded by UMW_RS17060.
- H2O + Phosphatidylglycerophosphate (14-methyl-hexadecanoyl, anteiso-C17) -> Phosphatidylglycerol (14-methyl-hexadecanoyl, anteiso-C17) + phosphate in the cytosol. anteisoheptadecanoyl-Phosphatidylglycerophosphate phosphohydrolase (EC 3.1.3.27), no gene assigned.
- CDP-1,2-dianteisoheptadecanoylglycerol (14-methyl-hexadecanoyl, anteiso-C17) + L-serine -> CMP + H+ + Phosphatidylserine (14-methyl-hexadecanoyl, anteiso-C17) in the cytosol. anteisoheptadecanoyl-CDPdiacylglycerol-serine O-phosphatidyltransferase (EC 2.7.8.8), no gene assigned.
- H+ + Phosphatidylserine (14-methyl-hexadecanoyl, anteiso-C17) -> CO2 + Phosphatidylethanolamine (14-methyl-hexadecanoyl, anteiso-C17) in the cytosol. anteisoheptadecanoyl-phosphatidylserine decarboxylase (EC 4.1.1.65), no gene assigned.
- H2O + 1,2-dianteisoheptadecanoyl-sn-glycerol 3-phosphate (14-methyl-hexadecanoyl, anteiso-C17) -> 1,2-Dianteisoheptadecanoyl-sn-glycerol + phosphate in the cytosol. anteisoheptadecanoyl-phosphatidic acid phosphatase (EC 3.1.3.4), no gene assigned.
- 1,2-Dianteisoheptadecanoyl-sn-glycerol + UDPglucose <-> H+ + Monoglucosyl-1,2 dianteisoheptadecanoylglycerol + UDP in the cytosol. anteisoheptadecanoyl-UDP-glucosyltransferase (monoglucosyl), no gene assigned.
- Monoglucosyl-1,2 dianteisoheptadecanoylglycerol + UDPglucose <-> Diglucosyl-1,2 dianteisoheptadecanoylglycerol + H+ + UDP in the cytosol. anteisoheptadecanoyl-UDP-glucosyltransferase (diglucosyl), no gene assigned.
- 1,2-Dianteisoheptadecanoyl-sn-glycerol + ATP -> ADP + H+ + 1,2-dianteisoheptadecanoyl-sn-glycerol 3-phosphate (14-methyl-hexadecanoyl, anteiso-C17) in the cytosol. anteisoheptadecanoyl-Diacylglycerol kinase (EC 2.7.1.107), encoded by UMW_RS13820.
- Glycerol 3-phosphate + H+ + fa1coa,Iso-C14:0 CoA Isotetradecanoyl-CoA -> 1-isotetradecanoyl-sn-glycerol 3-phosphate (12-methyl-tridecanoyl, iso-C14) + CoA in the cytosol. isotetradecanoyl-glycerol-3-phosphate O-acyltransferase (EC 2.3.1.15), encoded by unknown gene and UMW_RS16880.
- 1-isotetradecanoyl-sn-glycerol 3-phosphate (12-methyl-tridecanoyl, iso-C14) + fa1coa,Iso-C14:0 CoA Isotetradecanoyl-CoA -> CoA + H+ + 1,2-diisotetradecanoyl-sn-glycerol 3-phosphate (12-methyl-tridecanoyl, iso-C14) in the cytosol. isotetradecanoyl-1-acylglycerol-3-phosphate O-acyltransferase (EC 2.3.1.51), encoded by UMW_RS14960.
- CTP + H+ + 1,2-diisotetradecanoyl-sn-glycerol 3-phosphate (12-methyl-tridecanoyl, iso-C14) -> CDP-1,2-diisotetradecanoylglycerol (12-methyl-tridecanoyl, iso-C14) + Diphosphate in the cytosol. isotetradecanoyl-phosphatidate cytidylyltransferase (EC 2.7.7.41), encoded by UMW_RS14215.
- CDP-1,2-diisotetradecanoylglycerol (12-methyl-tridecanoyl, iso-C14) + Glycerol 3-phosphate -> CMP + H+ + Phosphatidylglycerophosphate (12-methyltridecanoyl, iso-C14) in the cytosol. isotetradecanoyl-CDPdiacylglycerolsn-glycerol-3-phosphate 3-phosphatidyltransferase (EC 2.7.8.5), encoded by UMW_RS17060.
- Glycerol 3-phosphate + H+ + fa3coa,Iso-C15:0 CoA Isopentadecanoyl-CoA -> 1-isopentadecanoyl-sn-glycerol 3-phosphate (13-methyl-tetradecanoyl, iso-C15) + CoA in the cytosol. isopentadecanoyl-glycerol-3-phosphate O-acyltransferase (EC 2.3.1.15), encoded by unknown gene and UMW_RS16880.
- 1-isopentadecanoyl-sn-glycerol 3-phosphate (13-methyl-tetradecanoyl, iso-C15) + fa3coa,Iso-C15:0 CoA Isopentadecanoyl-CoA -> CoA + H+ + 1,2-diisopentadecanoyl-sn-glycerol 3-phosphate (13-methyl-tetradecanoyl, iso-C15) in the cytosol. isopentadecanoyl-1-acylglycerol-3-phosphate O-acyltransferase (EC 2.3.1.51), encoded by UMW_RS14960.
- CTP + H+ + 1,2-diisopentadecanoyl-sn-glycerol 3-phosphate (13-methyl-tetradecanoyl, iso-C15) -> CDP-1,2-diisopentadecanoylglycerol (13-methyl-tetradecanoyl, iso-C15) + Diphosphate in the cytosol. isopentadecanoyl-phosphatidate cytidylyltransferase (EC 2.7.7.41), encoded by UMW_RS14215.
- CDP-1,2-diisopentadecanoylglycerol (13-methyl-tetradecanoyl, iso-C15) + Glycerol 3-phosphate -> CMP + H+ + Phosphatidylglycerophosphate (13-methyltetradecanoyl, iso-C15) in the cytosol. isopentadecanoyl-CDPdiacylglycerolsn-glycerol-3-phosphate 3-phosphatidyltransferase (EC 2.7.8.5), encoded by UMW_RS17060.
- Glycerol 3-phosphate + H+ + fa6coa,Iso-C16:0 CoA Isohexadecanoyl-CoA -> 1-isohexadecanoyl-sn-glycerol 3-phosphate (14-methyl-pentadecanoyl, iso-C16) + CoA in the cytosol. isohexadecanoyl-glycerol-3-phosphate O-acyltransferase (EC 2.3.1.15), encoded by unknown gene and UMW_RS16880.
- 1-isohexadecanoyl-sn-glycerol 3-phosphate (14-methyl-pentadecanoyl, iso-C16) + fa6coa,Iso-C16:0 CoA Isohexadecanoyl-CoA -> CoA + H+ + 1,2-diisohexadecanoyl-sn-glycerol 3-phosphate (14-methyl-pentadecanoyl, iso-C16) in the cytosol. isohexadecanoyl-1-acylglycerol-3-phosphate O-acyltransferase (EC 2.3.1.51), encoded by UMW_RS14960.
- CTP + H+ + 1,2-diisohexadecanoyl-sn-glycerol 3-phosphate (14-methyl-pentadecanoyl, iso-C16) -> CDP-1,2-diisohexadecanoylglycerol (14-methyl-pentadecanoyl, iso-C16) + Diphosphate in the cytosol. isohexadecanoyl-phosphatidate cytidylyltransferase (EC 2.7.7.41), encoded by UMW_RS14215.
- CDP-1,2-diisohexadecanoylglycerol (14-methyl-pentadecanoyl, iso-C16) + Glycerol 3-phosphate -> CMP + H+ + Phosphatidylglycerophosphate (14-methylpentadecanoyl, iso-C16) in the cytosol. isohexadecanoyl-CDPdiacylglycerolsn-glycerol-3-phosphate 3-phosphatidyltransferase (EC 2.7.8.5), encoded by UMW_RS17060.
- Glycerol 3-phosphate + fa11coa, Iso-C17:0 CoA Isoheptadecanoyl-CoA -> 1-isoheptadecanoyl-sn-glycerol 3-phosphate (15-methyl-hexadecanoyl, iso-C17) + CoA in the cytosol. isoheptadecanoyl-glycerol-3-phosphate O-acyltransferase (EC 2.3.1.15), encoded by UMW_RS16880 and unknown gene.
- 1-isoheptadecanoyl-sn-glycerol 3-phosphate (15-methyl-hexadecanoyl, iso-C17) + fa11coa, Iso-C17:0 CoA Isoheptadecanoyl-CoA -> CoA + 1,2-diisoheptadecanoyl-sn-glycerol 3-phosphate (15-methyl-hexadecanoyl, iso-C17) in the cytosol. isoheptadecanoyl-1-acylglycerol-3-phosphate O-acyltransferase (EC 2.3.1.51), encoded by UMW_RS14960.
- CTP + H+ + 1,2-diisoheptadecanoyl-sn-glycerol 3-phosphate (15-methyl-hexadecanoyl, iso-C17) -> CDP-1,2-diisoheptadecanoylglycerol (15-methyl-hexadecanoyl, iso-C17) + Diphosphate in the cytosol. isoheptadecanoyl-phosphatidate cytidylyltransferase (EC 2.7.7.41), encoded by UMW_RS14215.
- CDP-1,2-diisoheptadecanoylglycerol (15-methyl-hexadecanoyl, iso-C17) + Glycerol 3-phosphate -> CMP + H+ + Phosphatidylglycerophosphate (15-methyl-hexadecanoyl, iso-C17) in the cytosol. isoheptadecanoyl-CDPdiacylglycerolsn-glycerol-3-phosphate 3-phosphatidyltransferase (EC 2.7.8.5), encoded by UMW_RS17060.
- H2O + Phosphatidylglycerophosphate (15-methyl-hexadecanoyl, iso-C17) -> Phosphatidylglycerol (15-methyl-hexadecanoyl, iso-C17) + phosphate in the cytosol. isoheptadecanoyl-Phosphatidylglycerophosphate phosphohydrolase (EC 3.1.3.27), no gene assigned.
- CDP-1,2-diisoheptadecanoylglycerol (15-methyl-hexadecanoyl, iso-C17) + L-serine -> CMP + H+ + Phosphatidylserine (15-methyl-hexadecanoyl, iso-C17) in the cytosol. isoheptadecanoyl-CDPdiacylglycerol-serine O-phosphatidyltransferase (EC 2.7.8.8), no gene assigned.
- H+ + Phosphatidylserine (15-methyl-hexadecanoyl, iso-C17) -> CO2 + Phosphatidylethanolamine (15-methyl-hexadecanoyl, iso-C17) in the cytosol. isoheptadecanoyl-phosphatidylserine decarboxylase (EC 4.1.1.65), no gene assigned.
- H2O + 1,2-diisoheptadecanoyl-sn-glycerol 3-phosphate (15-methyl-hexadecanoyl, iso-C17) -> 1,2-Diisoheptadecanoyl-sn-glycerol + phosphate in the cytosol. isoheptadecanoyl-phosphatidic acid phosphatase (EC 3.1.3.4), no gene assigned.
- 1,2-Diisoheptadecanoyl-sn-glycerol + ATP -> ADP + H+ + 1,2-diisoheptadecanoyl-sn-glycerol 3-phosphate (15-methyl-hexadecanoyl, iso-C17) in the cytosol. isoheptadecanoyl-Diacylglycerol kinase (EC 2.7.1.107), encoded by UMW_RS13820.
- CTP + Glycerol 3-phosphate + H+ -> CDPglycerol + Diphosphate in the cytosol. glycerol-3-phosphate cytidylyltransferase (EC 2.7.7.39), encoded by UMW_RS13135.
- Glycerol 3-phosphate + NAD+ <-> Dihydroxyacetone phosphate + H+ + NADH in the cytosol. Glycerol-3-Phosphate Dehydrogenase (NAD) (EC 1.1.1.94), encoded by UMW_RS11540.
- Dihydroxyacetone phosphate + H2O -> glycerone + phosphate in the cytosol. Alkaline Phosphatase (EC 3.1.3.1), encoded by UMW_RS16250.
- Glycerol 3-phosphate + NADP+ -> Dihydroxyacetone phosphate + H+ + NADPH in the cytosol. glycerol-3-phosphate dehydrogenase (NADP) (EC 1.1.1.94), encoded by UMW_RS11540.
- Glycerol 3-phosphate + O2 -> Dihydroxyacetone phosphate + Hydrogen peroxide in the cytosol. glycerol 3 phosphate oxidase (EC 1.1.3.21), encoded by UMW_RS12270.
- CDP-1,2-dioctadecanoylglycerol + L-serine -> CMP + H+ + phosphatidylserine (dioctadecanoyl, n-C18:0) in the cytosol. Phosphatidylserine syntase (n-C18:0) (EC 2.7.8.8), no gene assigned.
- H+ + phosphatidylserine (dioctadecanoyl, n-C18:0) -> CO2 + phosphatidylethanolamine (dioctadecanoyl, n-C18:0) in the cytosol. Phosphatidylserine decarboxylase (n-C18:0) (EC 4.1.1.65), no gene assigned.
- Acetyl-CoA + H2O + 2,3,4,5-Tetrahydrodipicolinate <-> N Acetyl L 2 amino 6 oxopimelate + CoA in the cytosol. apolipoprotein N acyl transferase (EC 2.3.1.-), encoded by 1158669.3.1572.peg.
- 1,2-Diacyl-sn-glycerol (didodecanoyl, n-C12:0) + ATP -> ADP + H+ + 1,2-didodecanoyl-sn-glycerol 3-phosphate in the cytosol. diacylglycerol kinase (n-C12:0) (EC 2.7.1.107), encoded by UMW_RS13820.
- 1,2-Diacyl-sn-glycerol (ditetradecanoyl, n-C14:0) + ATP -> ADP + H+ + 1,2-ditetradecanoyl-sn-glycerol 3-phosphate in the cytosol. diacylglycerol kinase (n-C14:0) (EC 2.7.1.107), encoded by UMW_RS13820.
- 1,2-Diacyl-sn-glycerol (ditetradec-7-enoyl, n-C14:1) + ATP -> ADP + H+ + 1,2-ditetradec-7-enoyl-sn-glycerol 3-phosphate in the cytosol. diacylglycerol kinase (n-C14:1) (EC 2.7.1.107), encoded by UMW_RS13820.
- 1,2-Diacyl-sn-glycerol (dihexadecanoyl, n-C16:0) + ATP -> ADP + H+ + 1,2-dihexadecanoyl-sn-glycerol 3-phosphate in the cytosol. diacylglycerol kinase (n-C16:0) (EC 2.7.1.107), encoded by UMW_RS13820.
- 1,2-Diacyl-sn-glycerol (dihexadec-9-enoyl, n-C16:1) + ATP -> ADP + H+ + 1,2-dihexadec-9-enoyl-sn-glycerol 3-phosphate in the cytosol. diacylglycerol kinase (n-C16:1) (EC 2.7.1.107), encoded by UMW_RS13820.
- 1,2-Diacyl-sn-glycerol (dioctadec-11-enoyl, n-C18:1) + ATP -> ADP + H+ + 1,2-dioctadec-11-enoyl-sn-glycerol 3-phosphate in the cytosol. diacylglycerol kinase (n-C18:1) (EC 2.7.1.107), encoded by UMW_RS13820.
- sn-Glycero-3-phosphocholine + H2O -> Choline + Glycerol 3-phosphate + H+ in the cytosol. Glycerophosphodiester Phosphodiesterase (Glycerophosphocholine) (EC 3.1.4.2, 3.1.4.46), encoded by UMW_RS07060 or UMW_RS12165 or UMW_RS13110.
- 1,2-Dianteisopentadecanoyl-sn-glycerol + ATP -> ADP + H+ + 1,2-dianteisopentadecanoyl-sn-glycerol 3-phosphate (12-methyl-tetradecanoyl, anteiso-C15) in the cytosol. anteisopentadecanoyl-Diacylglycerol kinase (EC 2.7.1.107), encoded by UMW_RS13820.
- 1,2-Diisohexadecanoyl-sn-glycerol + ATP -> ADP + H+ + 1,2-diisohexadecanoyl-sn-glycerol 3-phosphate (14-methyl-pentadecanoyl, iso-C16) in the cytosol. isohexadecanoyl-Diacylglycerol kinase (EC 2.7.1.107), encoded by UMW_RS13820.
- 1,2-Diisopentadecanoyl-sn-glycerol + ATP -> ADP + H+ + 1,2-diisopentadecanoyl-sn-glycerol 3-phosphate (13-methyl-tetradecanoyl, iso-C15) in the cytosol. isopentadecanoyl-Diacylglycerol kinase (EC 2.7.1.107), encoded by UMW_RS13820.
- 1,2-Diisotetradecanoyl-sn-glycerol + ATP -> ADP + H+ + 1,2-diisotetradecanoyl-sn-glycerol 3-phosphate (12-methyl-tridecanoyl, iso-C14) in the cytosol. isotetradecanoyl-Diacylglycerol kinase (EC 2.7.1.107), encoded by UMW_RS13820.
- 1-Acyl-sn-glycero-3-phosphoethanolamine (n-C12:0) + H2O -> laurate + sn-Glycero-3-phosphoethanolamine + H+ in the cytosol. Lysophospholipase L1 (2-acylglycerophosphoethanolamine, n-C12:0) (EC 3.1.1.5), encoded by UMW_RS04140 or UMW_RS05640.
- sn-Glycero-3-phosphoethanolamine + H2O -> Ethanolamine + Glycerol 3-phosphate + H+ in the cytosol. Glycerophosphodiester phosphodiesterase (Glycerophosphoethanolamine) (EC 3.1.4.46), encoded by UMW_RS13110 or UMW_RS12165 or UMW_RS07060.
- 1-Acyl-sn-glycero-3-phosphoethanolamine (n-C14:0) + H2O -> sn-Glycero-3-phosphoethanolamine + H+ + tetradecanoate (n-C14:0) in the cytosol. Lysophospholipase L1 (2-acylglycerophosphoethanolamine, n-C14:0) (EC 3.1.1.5), encoded by UMW_RS05640 or UMW_RS04140.
- 1-Acyl-sn-glycero-3-phosphoethanolamine (n-C14:1) + H2O -> sn-Glycero-3-phosphoethanolamine + H+ + tetradecenoate (n-C14:1) in the cytosol. Lysophospholipase L1 (2-acylglycerophosphoethanolamine, n-C14:1) (EC 3.1.1.5), encoded by UMW_RS05640 or UMW_RS04140.
- 1-Acyl-sn-glycero-3-phosphoethanolamine (n-C16:0) + H2O -> sn-Glycero-3-phosphoethanolamine + H+ + Hexadecanoate (n-C16:0) in the cytosol. Lysophospholipase L1 (2-acylglycerophosphoethanolamine, n-C16:0) (EC 3.1.1.5), encoded by UMW_RS04140 or UMW_RS05640.
- 1-Acyl-sn-glycero-3-phosphoethanolamine (n-C16:1) + H2O -> sn-Glycero-3-phosphoethanolamine + H+ + Hexadecenoate (n-C16:1) in the cytosol. Lysophospholipase L1 (2-acylglycerophosphoethanolamine, n-C16:1) (EC 3.1.1.5), encoded by UMW_RS05640 or UMW_RS04140.
- 1-Acyl-sn-glycero-3-phosphoethanolamine (n-C18:0) + H2O -> sn-Glycero-3-phosphoethanolamine + H+ + octadecanoate (n-C18:0) in the cytosol. Lysophospholipase L1 (2-acylglycerophosphoethanolamine, n-C18:0) (EC 3.1.1.5), encoded by UMW_RS04140 or UMW_RS05640.
- 1-Acyl-sn-glycero-3-phosphoethanolamine (n-C18:1) + H2O -> sn-Glycero-3-phosphoethanolamine + H+ + octadecenoate (n-C18:1) in the cytosol. Lysophospholipase L1 (2-acylglycerophosphoethanolamine, n-C18:1) (EC 3.1.1.5), encoded by UMW_RS04140 or UMW_RS05640.
- 1-Acyl-sn-glycero-3-phosphoglycerol (n-C12:0) + H2O -> laurate + Glycerophosphoglycerol + H+ in the cytosol. Lysophospholipase L1 (2-acylglycerophosphoglycerol, n-C12:0) (EC 3.1.1.5), encoded by UMW_RS04140 or UMW_RS05640.
- Glycerophosphoglycerol + H2O -> Glycerol 3-phosphate + Glycerol + H+ in the cytosol. Glycerophosphodiester phosphodiesterase (Glycerophosphoglycerol) (EC 3.1.4.46), encoded by UMW_RS13110 or UMW_RS07060 or UMW_RS12165.
- 1-Acyl-sn-glycero-3-phosphoglycerol (n-C14:0) + H2O -> Glycerophosphoglycerol + H+ + tetradecanoate (n-C14:0) in the cytosol. Lysophospholipase L1 (2-acylglycerophosphoglycerol, n-C14:0) (EC 3.1.1.5), encoded by UMW_RS05640 or UMW_RS04140.
- 1-Acyl-sn-glycero-3-phosphoglycerol (n-C14:1) + H2O -> Glycerophosphoglycerol + H+ + tetradecenoate (n-C14:1) in the cytosol. Lysophospholipase L1 (2-acylglycerophosphoglycerol, n-C14:1) (EC 3.1.1.5), encoded by UMW_RS04140 or UMW_RS05640.
- 1-Acyl-sn-glycero-3-phosphoglycerol (n-C16:0) + H2O -> Glycerophosphoglycerol + H+ + Hexadecanoate (n-C16:0) in the cytosol. Lysophospholipase L1 (2-acylglycerophosphoglycerol, n-C16:0) (EC 3.1.1.5), encoded by UMW_RS04140 or UMW_RS05640.
- 1-Acyl-sn-glycero-3-phosphoglycerol (n-C16:1) + H2O -> Glycerophosphoglycerol + H+ + Hexadecenoate (n-C16:1) in the cytosol. Lysophospholipase L1 (2-acylglycerophosphoglycerol, n-C16:1) (EC 3.1.1.5), encoded by UMW_RS04140 or UMW_RS05640.
- 1-Acyl-sn-glycero-3-phosphoglycerol (n-C18:0) + H2O -> Glycerophosphoglycerol + H+ + octadecanoate (n-C18:0) in the cytosol. Lysophospholipase L1 (2-acylglycerophosphoglycerol, n-C18:0) (EC 3.1.1.5), encoded by UMW_RS04140 or UMW_RS05640.
- 1-Acyl-sn-glycero-3-phosphoglycerol (n-C18:1) + H2O -> Glycerophosphoglycerol + H+ + octadecenoate (n-C18:1) in the cytosol. Lysophospholipase L1 (2-acylglycerophosphoglycerol, n-C18:1) (EC 3.1.1.5), encoded by UMW_RS05640 or UMW_RS04140.
- 2-dodecanoyl-sn-glycerol 3-phosphate + H2O -> laurate + Glycerol 3-phosphate + 2 H+ in the cytosol. Lysophospholipase L2 (2-acylglycerophosphotidate, n-C12:0) (EC 3.1.1.5), encoded by UMW_RS04140 or UMW_RS05640.
- 2-tetradecanoyl-sn-glycerol 3-phosphate + H2O -> Glycerol 3-phosphate + 2 H+ + tetradecanoate (n-C14:0) in the cytosol. Lysophospholipase L2 (2-acylglycerophosphotidate, n-C14:0) (EC 3.1.1.5), encoded by UMW_RS04140 or UMW_RS05640.
- 2-tetradec-7-enoyl-sn-glycerol 3-phosphate + H2O -> Glycerol 3-phosphate + 2 H+ + tetradecenoate (n-C14:1) in the cytosol. Lysophospholipase L2 (2-acylglycerophosphotidate, n-C14:1) (EC 3.1.1.5), encoded by UMW_RS05640 or UMW_RS04140.
- 2-hexadecanoyl-sn-glycerol 3-phosphate + H2O -> Glycerol 3-phosphate + 2 H+ + Hexadecanoate (n-C16:0) in the cytosol. Lysophospholipase L2 (2-acylglycerophosphotidate, n-C16:0) (EC 3.1.1.5), encoded by UMW_RS05640 or UMW_RS04140.
- 2-hexadec-9-enoyl-sn-glycerol 3-phosphate + H2O -> Glycerol 3-phosphate + 2 H+ + Hexadecenoate (n-C16:1) in the cytosol. Lysophospholipase L2 (2-acylglycerophosphotidate, n-C16:1) (EC 3.1.1.5), encoded by UMW_RS05640 or UMW_RS04140.
- 2-octadecanoyl-sn-glycerol 3-phosphate + H2O -> Glycerol 3-phosphate + 2 H+ + octadecanoate (n-C18:0) in the cytosol. Lysophospholipase L2 (2-acylglycerophosphotidate, n-C18:0) (EC 3.1.1.5), encoded by UMW_RS04140 or UMW_RS05640.
- 2-octadec-11-enoyl-sn-glycerol 3-phosphate + H2O -> Glycerol 3-phosphate + 2 H+ + octadecenoate (n-C18:1) in the cytosol. Lysophospholipase L2 (2-acylglycerophosphotidate, n-C18:1) (EC 3.1.1.5), encoded by UMW_RS05640 or UMW_RS04140.
- 2-Acyl-sn-glycero-3-phosphoethanolamine (n-C12:0) + H2O -> laurate + sn-Glycero-3-phosphoethanolamine + H+ in the cytosol. Lysophospholipase L2 (2-acylglycerophosphoethanolamine, n-C12:0) (EC 3.1.1.5), encoded by UMW_RS05640 or UMW_RS04140.
- 2-Acyl-sn-glycero-3-phosphoethanolamine (n-C14:0) + H2O -> sn-Glycero-3-phosphoethanolamine + H+ + tetradecanoate (n-C14:0) in the cytosol. Lysophospholipase L2 (2-acylglycerophosphoethanolamine, n-C14:0) (EC 3.1.1.5), encoded by UMW_RS05640 or UMW_RS04140.
- 2-Acyl-sn-glycero-3-phosphoethanolamine (n-C14:1) + H2O -> sn-Glycero-3-phosphoethanolamine + H+ + tetradecenoate (n-C14:1) in the cytosol. Lysophospholipase L2 (2-acylglycerophosphoethanolamine, n-C14:1) (EC 3.1.1.5), encoded by UMW_RS05640 or UMW_RS04140.
- 2-Acyl-sn-glycero-3-phosphoethanolamine (n-C16:0) + H2O -> sn-Glycero-3-phosphoethanolamine + H+ + Hexadecanoate (n-C16:0) in the cytosol. Lysophospholipase L2 (2-acylglycerophosphoethanolamine, n-C16:0) (EC 3.1.1.5), encoded by UMW_RS04140 or UMW_RS05640.
- 2-Acyl-sn-glycero-3-phosphoethanolamine (n-C16:1) + H2O -> sn-Glycero-3-phosphoethanolamine + H+ + Hexadecenoate (n-C16:1) in the cytosol. Lysophospholipase L2 (2-acylglycerophosphoethanolamine, n-C16:1) (EC 3.1.1.5), encoded by UMW_RS05640 or UMW_RS04140.
- 2-Acyl-sn-glycero-3-phosphoethanolamine (n-C18:0) + H2O -> sn-Glycero-3-phosphoethanolamine + H+ + octadecanoate (n-C18:0) in the cytosol. Lysophospholipase L2 (2-acylglycerophosphoethanolamine, n-C18:0) (EC 3.1.1.5), encoded by UMW_RS05640 or UMW_RS04140.
- 2-Acyl-sn-glycero-3-phosphoethanolamine (n-C18:1) + H2O -> sn-Glycero-3-phosphoethanolamine + H+ + octadecenoate (n-C18:1) in the cytosol. Lysophospholipase L2 (2-acylglycerophosphoethanolamine, n-C18:1) (EC 3.1.1.5), encoded by UMW_RS05640 or UMW_RS04140.
- 2-Acyl-sn-glycero-3-phosphoglycerol (n-C12:0) + H2O -> laurate + Glycerophosphoglycerol + H+ in the cytosol. Lysophospholipase L2 (2-acylglycerophosphoglycerol, n-C12:0) (EC 3.1.1.5), encoded by UMW_RS05640 or UMW_RS04140.
- 2-Acyl-sn-glycero-3-phosphoglycerol (n-C14:0) + H2O -> Glycerophosphoglycerol + H+ + tetradecanoate (n-C14:0) in the cytosol. Lysophospholipase L2 (2-acylglycerophosphoglycerol, n-C14:0) (EC 3.1.1.5), encoded by UMW_RS04140 or UMW_RS05640.
- 2-Acyl-sn-glycero-3-phosphoglycerol (n-C14:1) + H2O -> Glycerophosphoglycerol + H+ + tetradecenoate (n-C14:1) in the cytosol. Lysophospholipase L2 (2-acylglycerophosphoglycerol, n-C14:1) (EC 3.1.1.5), encoded by UMW_RS04140 or UMW_RS05640.
- 2-Acyl-sn-glycero-3-phosphoglycerol (n-C16:0) + H2O -> Glycerophosphoglycerol + H+ + Hexadecanoate (n-C16:0) in the cytosol. Lysophospholipase L2 (2-acylglycerophosphoglycerol, n-C16:0) (EC 3.1.1.5), encoded by UMW_RS04140 or UMW_RS05640.
- 2-Acyl-sn-glycero-3-phosphoglycerol (n-C16:1) + H2O -> Glycerophosphoglycerol + H+ + Hexadecenoate (n-C16:1) in the cytosol. Lysophospholipase L2 (2-acylglycerophosphoglycerol, n-C16:1) (EC 3.1.1.5), encoded by UMW_RS05640 or UMW_RS04140.
- 2-Acyl-sn-glycero-3-phosphoglycerol (n-C18:0) + H2O -> Glycerophosphoglycerol + H+ + octadecanoate (n-C18:0) in the cytosol. Lysophospholipase L2 (2-acylglycerophosphoglycerol, n-C18:0) (EC 3.1.1.5), encoded by UMW_RS04140 or UMW_RS05640.
- 2-Acyl-sn-glycero-3-phosphoglycerol (n-C18:1) + H2O -> Glycerophosphoglycerol + H+ + octadecenoate (n-C18:1) in the cytosol. Lysophospholipase L2 (2-acylglycerophosphoglycerol, n-C18:1) (EC 3.1.1.5), encoded by UMW_RS05640 or UMW_RS04140.

Genes: UMW_RS15890, UMW_RS14960, UMW_RS16250, 1158669.3.1572.peg, UMW_RS10870, UMW_RS06315, UMW_RS13820, UMW_RS14215, UMW_RS16880, UMW_RS13135, UMW_RS11540, UMW_RS12270, UMW_RS09960, UMW_RS07555, UMW_RS17035, UMW_RS12275, UMW_RS07060, UMW_RS12165, UMW_RS13110, UMW_RS05640, UMW_RS04140, UMW_RS17060